Pathway: 2-Oxocarboxylic acid metabolism - Lactobacillus sp. IBH004
KEGG pathway lach01210
Organism: Lactobacillus sp. IBH004 (Prokaryotes > Bacteria > Bacilli > Lactobacillus)
Derived from the reference map by orthology, which does not show that the pathway is active here.
Only part of this genome's gene assignments is listed here.
Class: Pathway map

Reactions:
  3-Methyl-2-oxobutanoic acid <=> L-Valine. L-Valine + 2-Oxoglutarate <=> 3-Methyl-2-oxobutanoic acid + L-Glutamate (R01214, EC 2.6.1.42). Catalysed by branched-chain amino acid aminotransferase: LDX54_02125.
  (S)-3-Methyl-2-oxopentanoic acid <=> L-Isoleucine. L-Isoleucine + 2-Oxoglutarate <=> (S)-3-Methyl-2-oxopentanoic acid + L-Glutamate (R02199, EC 2.6.1.42). Catalysed by branched-chain amino acid aminotransferase: LDX54_02125.
  (S)-2-Acetolactate => (R)-Acetoin. (S)-2-Acetolactate <=> (R)-Acetoin + CO2 (R02948, EC 4.1.1.5). Catalysed by acetolactate decarboxylase: budA (LDX54_03875).
  2-Oxobutanoate <=> (S)-2-Aminobutanoate. (S)-2-Aminobutanoate + 2-Oxoglutarate <=> 2-Oxobutanoate + L-Glutamate (R10991, EC 2.6.1.42). Catalysed by branched-chain amino acid aminotransferase: LDX54_02125.
  4-Methyl-2-oxopentanoate <=> L-Leucine. L-Leucine + 2-Oxoglutarate <=> 4-Methyl-2-oxopentanoate + L-Glutamate (R01090, EC 2.6.1.42). Catalysed by branched-chain amino acid aminotransferase: LDX54_02125.
  Links 2-Oxo-5-methylthiopentanoic acid and Homomethionine. 2-Oxo-5-methylthiopentanoic acid + L-Amino acid <=> Homomethionine + 2-Oxo acid (R08622, EC 2.6.1.-). Catalysed by branched-chain amino acid aminotransferase: LDX54_02125.
  Links 2-Oxo-6-methylthiohexanoic acid and Dihomomethionine. 2-Oxo-6-methylthiohexanoic acid + L-Amino acid <=> Dihomomethionine + 2-Oxo acid (R08626, EC 2.6.1.-). Catalysed by branched-chain amino acid aminotransferase: LDX54_02125.
